One subsystem of Path2Models BMID000000142000, a genome-scale metabolic model of Lactobacillus ruminis (strain ATCC 27782 / RF3): 7 reactions and 7 genes.
The model assigns no subsystems; reactions are grouped by the KEGG pathway of their KEGG reaction, so a group may be only a fragment of its pathway. Arrows are two-way because the pipeline did not curate directions.

1. L-Phenylalanine:2-oxoglutarate aminotransferase, EC 2.6.1.1, 2.6.1.24, 2.6.1.42, 2.6.1.5, 2.6.1.57, 2.6.1.58, 2.6.1.60, 2.6.1.7, 2.6.1.9
   2-oxoglutarate + L-phenylalanine ⇌ keto-phenylpyruvate + L-glutamate  (intracellular)
   Genes: hisC or MetaCyc_GJVX_958_MONOMER or MetaCyc_GJVX_985_MONOMER

2. L-phenylalanine:NAD+ oxidoreductase (deaminating), EC 1.4.1.20, 1.4.1.9
   H2O + NAD(+) + L-phenylalanine ⇌ H(+) + NADH(2-) + NH4(+) + keto-phenylpyruvate  (intracellular)
   Genes: hisC

3. acetaldehyde:NAD+ oxidoreductase (CoA-acetylating), EC 1.2.1.10
   H(+) + NADH(2-) + acetyl-CoA(4-) ⇌ CoA + acetaldehyde + NAD(+)  (intracellular)
   Genes: adhE or MetaCyc_GJVX_1843_MONOMER

4. Phenylethylalcohol:NAD+ oxidoreductase, EC 1.1.1.1, 1.1.1.90
   H(+) + NADH(2-) + phenylacetaldehyde ⇌ 2-phenylethanol + NAD(+)  (intracellular)
   Genes: MetaCyc_GJVX_593_MONOMER

5. 2-phenylacetamide amidohydrolase, EC 3.5.1.4
   H(+) + H2O + 2-phenylacetamide ⇌ H(+) + NH4(+) + phenylacetate  (intracellular)
   Genes: LRC_RS00110

6. L-Phenylalanine:oxygen oxidoreductase (deaminating), EC 1.4.3.2
   H2O + dioxygen + L-phenylalanine ⇌ NH4(+) + keto-phenylpyruvate + hydrogen peroxide  (intracellular)
   Genes: hisC

7. L-phenylalanine:pyruvate aminotransferase, EC 2.6.1.58
   pyruvate + L-phenylalanine ⇌ keto-phenylpyruvate + L-alanine zwitterion  (intracellular)
   Genes: hisC

Genes: hisC, MetaCyc_GJVX_958_MONOMER, MetaCyc_GJVX_985_MONOMER, LRC_RS00110, adhE, MetaCyc_GJVX_1843_MONOMER, MetaCyc_GJVX_593_MONOMER

Subsystem: Phenylalanine metabolism